Cardiolipin Biosynthesis CL(i-14:0/i-22:0/i-22:0/a-25:0) (SMP0536038)

Organism: Mus musculus
Category: Metabolite Pathway / Metabolic

Reactions among these elements
1. Dihydroxyacetone phosphate + NADH => Glycerol 3-phosphate + NAD; catalyst: Glycerol-3-phosphate dehydrogenase [NAD(+)], cytoplasmic (Gpd1)
2. Isotetradecanoyl-CoA + Glycerol 3-phosphate => Coenzyme A + LysoPA(i-14:0/0:0); catalyst: Glycerol-3-phosphate acyltransferase

Proteins
Glycerol-3-phosphate dehydrogenase [NAD(+)], cytoplasmic (Gpd1, P13707); Glycerol-3-phosphate dehydrogenase [NAD(+)], cytoplasmic (Gpd1, Q5DTS5); 1-Acyl-sn-glycerol-3-phosphate acyltransferase epsilon (Agpat5, Q9D1E8); 1-acyl-sn-glycerol-3-phosphate acyltransferase epsilon (Agpat5, Q8CGN6); Phosphatidate cytidylyltransferase 2 (Cds2, Q99L43); Phosphatidate cytidylyltransferase 2 (Cds2, Q6NSU1); CDP-diacylglycerol--glycerol-3-phosphate 3-phosphatidyltransferase, mitochondrial (Pgs1, Q8BHF7); CDP-diacylglycerol--glycerol-3-phosphate 3-phosphatidyltransferase, mitochondrial (Pgs1, Q8R4R7); Phosphatidylglycerophosphatase and protein-tyrosine phosphatase 1 (Ptpmt1, Q66GT5); Phosphatidylglycerophosphatase and protein-tyrosine phosphatase 1 (Ptpmt1, Q9D622); Glycerol-3-phosphate acyltransferase; Cardiolipin synthase

Genes in the diagram
Gpam, Crls1

Metabolites
CDP-DG(i-14:0/i-22:0); CDP-DG(i-22:0/a-25:0); Coenzyme A; Cytidine monophosphate; Cytidine triphosphate; Dihydroxyacetone phosphate; Glycerol 3-phosphate; Hydrogen Ion; Isodocosanoyl-CoA; Isotetradecanoyl-CoA; LysoPA(i-14:0/0:0); NAD; NADH; PG(16:0/16:0); Phosphate; Pyrophosphate; Water

Summary
Cardiolipin (CL) is an important component of the inner mitochondrial membrane where it constitutes about 20% of the total lipid composition. It is essential for the optimal function of numerous enzymes that are involved in mitochondrial energy metabolism (Wikipedia). Cardiolipin biosynthesis occurs mainly in the mitochondria, but there also exists an alternative synthesis route for CDP-diacylglycerol that takes place in the endoplasmic reticulum. This second route may supplement this pathway. All membrane-localized enzymes are coloured dark green in the image. First, dihydroxyacetone phosphate (or glycerone phosphate) from glycolysis is used by the cytosolic enzyme glycerol-3-phosphate dehydrogenase [NAD(+)] to synthesize sn-glycerol 3-phosphate. Second, the mitochondrial outer membrane enzyme glycerol-3-phosphate acyltransferase esterifies an acyl-group to the sn-1 position of sn-glycerol 3-phosphate to form 1-acyl-sn-glycerol 3-phosphate (lysophosphatidic acid or LPA). Third, the enzyme 1-acyl-sn-glycerol-3-phosphate acyltransferase converts LPA into phosphatidic acid (PA or 1,2-diacyl-sn-glycerol 3-phosphate) by esterifying an acyl-group to the sn-2 position of the glycerol backbone. PA is then transferred to the inner mitochondrial membrane to continue cardiolipin synthesis. Fourth, magnesium-dependent phosphatidate cytidylyltransferase catalyzes the conversion of PA into CDP-diacylglycerol. Fifth, CDP-diacylglycerol--glycerol-3-phosphate 3-phosphatidyltransferase synthesizes phosphatidylglycerophosphate (PGP). Sixth, phosphatidylglycerophosphatase and protein-tyrosine phosphatase dephosphorylates PGP to form phosphatidylglycerol (PG). Last, cardiolipin synthase catalyzes the synthesis of cardiolipin by transferring a phosphatidyl group from a second CDP-diacylglycerol to PG. It requires a divalent metal cation cofactor.

References
PMID 3027100, PMID 3755721, PMID 3015943, PMID 1721057, PMID 16682971, PMID 16141072